One subsystem of AGORA2 Corynebacterium argentoratense CNM 46305 c1, a genome-scale metabolic model of Corynebacterium argentoratense CNM 46305 c1, version 2.01: 10 reactions and 9 genes.

1. glutamate-1-semialdehyde aminotransferase, EC 5.4.3.8
   L-Glutamate 1-semialdehyde <-> 5-Amino-4-oxopentanoate  (cytosol)
   Genes: VE31_RS02000

2. Porphobilinogen Synthase, EC 4.2.1.24
   2 5-Amino-4-oxopentanoate -> 2 Water + proton + Porphobilinogen  (cytosol)
   Genes: VE31_RS01980

3. Hydroxymethylbilane Synthase, EC 2.5.1.61, 4.3.1.8
   Water + 4 Porphobilinogen -> Hydroxymethylbilane + 4 Ammonium  (cytosol)
   Genes: VE31_RS01970

4. Uroporphyrinogen-Iii Synthase, EC 4.2.1.75
   Hydroxymethylbilane -> Water + Uroporphyrinogen III  (cytosol)
   Genes: VE31_RS01975

5. Uroporphyrinogen Decarboxylase (Uroporphyrinogen Iii), EC 4.1.1.37
   4 proton + Uroporphyrinogen III -> 4 Carbon dioxide + Coproporphyrinogen III  (cytosol)
   Genes: VE31_RS01990

6. Coproporphyrinogen Oxidase (O2 Required), EC 1.3.3.3
   Coproporphyrinogen III + 2 proton + O2 -> 2 Carbon dioxide + 2 Water + Protoporphyrinogen IX  (cytosol)
   Genes: VE31_RS03445

7. protoporphyrin hydrolase, EC 1.3.3.4
   3 O2 + 2 Protoporphyrinogen IX -> 6 Water + 2 Protoporphyrin  (cytosol)
   Genes: VE31_RS01995

8. Ferrochelatase, Cytosol
   Fe2+ + Protoporphyrin -> 2 proton + Protoheme  (cytosol)
   Genes: VE31_RS03110

9. Heme O synthase, EC 2.5.1.-
   Farnesyl diphosphate + Water + Protoheme -> Heme O + Diphosphate  (cytosol)
   Genes: VE31_RS02990

10. uroporphyrinogen decarboxylase (uroporphyrinogen I), EC 4.1.1.37
   UroporphyrinogenI + 4 proton -> 4 Carbon dioxide + Coproporphyrinogen I  (cytosol)
   Genes: VE31_RS01990

Subsystem: Heme synthesis